iJN1463_naringenin_corrected (SBGlab/introduccion_a_FLYCOP): Transport, Inner Membrane (part 1 of 2)
Organism: Pseudomonas putida KT2440
286 reactions and 231 genes.
The model file names no subsystems; reactions are grouped by the subsystem or pathway that their identifiers have in BiGG, VMH, KEGG or MetaCyc, so a group may be only a fragment of its pathway.

- 2,5-diketo-D-gluconate [periplasm] + H+ [periplasm] ⇌ 2,5-diketo-D-gluconate [cytosol] + H+ [cytosol]. 2 5 diketo D gluconate transport via proton symport  reversible  periplasm, no gene assigned.
- 2-Acyl-sn-glycero-3-phosphoethanolamine (n-C16:0) [periplasm] → 2-Acyl-sn-glycero-3-phosphoethanolamine (n-C16:0) [cytosol]. 2-Acyl-sn-glycero-3-phosphoethanolamine (n-C16:0) transporter via facilitated diffusion (periplasm), encoded by PP_1700.
- 2-Acyl-sn-glycero-3-phosphoethanolamine (n-C16:1) [periplasm] → 2-Acyl-sn-glycero-3-phosphoethanolamine (n-C16:1) [cytosol]. 2-Acyl-sn-glycero-3-phosphoethanolamine (n-C16:1) transporter via facilitated diffusion (periplasm), encoded by PP_1700.
- 2-Acyl-sn-glycero-3-phosphoethanolamine (n-C18:0) [periplasm] → 2-Acyl-sn-glycero-3-phosphoethanolamine (n-C18:0) [cytosol]. 2-Acyl-sn-glycero-3-phosphoethanolamine (n-C18:0) transporter via facilitated diffusion (periplasm), encoded by PP_1700.
- 2-Acyl-sn-glycero-3-phosphoethanolamine (n-C18:1) [periplasm] → 2-Acyl-sn-glycero-3-phosphoethanolamine (n-C18:1) [cytosol]. 2-Acyl-sn-glycero-3-phosphoethanolamine (n-C18:1) transporter via facilitated diffusion (periplasm), encoded by PP_1700.
- 2-Acyl-sn-glycero-3-phosphoglycerol (n-C16:0) [periplasm] → 2-Acyl-sn-glycero-3-phosphoglycerol (n-C16:0) [cytosol]. 2-Acyl-sn-glycero-3-phosphoglycerol (n-C16:0) transporter via facilitated diffusion (periplasm), encoded by PP_1700.
- 2-Acyl-sn-glycero-3-phosphoglycerol (n-C16:1) [periplasm] → 2-Acyl-sn-glycero-3-phosphoglycerol (n-C16:1) [cytosol]. 2-Acyl-sn-glycero-3-phosphoglycerol (n-C16:1) transporter via facilitated diffusion (periplasm), encoded by PP_1700.
- 2-Acyl-sn-glycero-3-phosphoglycerol (n-C18:0) [periplasm] → 2-Acyl-sn-glycero-3-phosphoglycerol (n-C18:0) [cytosol]. 2-Acyl-sn-glycero-3-phosphoglycerol (n-C18:0) transporter via facilitated diffusion (periplasm), encoded by PP_1700.
- 2-Acyl-sn-glycero-3-phosphoglycerol (n-C18:1) [periplasm] → 2-Acyl-sn-glycero-3-phosphoglycerol (n-C18:1) [cytosol]. 2-Acyl-sn-glycero-3-phosphoglycerol (n-C18:1) transporter via facilitated diffusion (periplasm), encoded by PP_1700.
- 2-Dehydro-D-gluconate [periplasm] + H+ [periplasm] → 2-Dehydro-D-gluconate [cytosol] + H+ [cytosol]. 2 ketogluconate transporter, encoded by PP_3377.
- 3,4-Dihydroxy-trans-cinnamate [periplasm] ⇌ 3,4-Dihydroxy-trans-cinnamate [cytosol]. DHCINM transport via diffusion   periplasm, no gene assigned.
- 3,4-Dihydroxy-L-phenylalanine [periplasm] + H+ [periplasm] → 3,4-Dihydroxy-L-phenylalanine [cytosol] + H+ [cytosol]. 3 4 Dihydroxy L phenylalanine transport, no gene assigned.
- Cis-Aconitate [periplasm] + Sodium [periplasm] → Cis-Aconitate [cytosol] + Sodium [cytosol]. Citrate transport via sodium symport  periplasm, encoded by PP_1416 and PP_1417 and PP_1418.
- O-Acetyl-L-serine [cytosol] → O-Acetyl-L-serine [periplasm]. O-Acetyl-L-serine export via facilitated transport, encoded by PP_2872.
- Allantoin [periplasm] + H+ [periplasm] ⇌ Allantoin [cytosol] + H+ [cytosol]. Allantoin transport in via proton symport (periplasm), encoded by PP_4309.
- Ampicillin [periplasm] → Ampicillin [cytosol]. Ampicilin transport  periplasm, no gene assigned.
- ATP [cytosol] + Aerobactin [periplasm] + H2O [cytosol] → ADP [cytosol] + Aerobactin [cytosol] + H+ [cytosol] + Phosphate [cytosol]. Aerobactin transport via ABC system (periplasm), encoded by (PP_2417 and PP_2416 and PP_2418) or ((PP_2593 or PP_2594) and PP_2592 and PP_2591).
- L-Arabinose [cytosol] + H+ [periplasm] → L-Arabinose [periplasm] + H+ [cytosol]. L-arabinose transport via proton antiport (periplasm), encoded by PP_2428.
- ATP [cytosol] + L-Arginine [periplasm] + H2O [cytosol] → ADP [cytosol] + L-Arginine [cytosol] + H+ [cytosol] + Phosphate [cytosol]. L-arginine transport via ABC system (periplasm) (EC 3.6.3.21), encoded by (PP_4483 and PP_4484 and PP_4485 and PP_4486) or (PP_1297 and PP_1299 and PP_1300 and PP_1298).
- L-Arginine [periplasm] + Ornithine [cytosol] ⇌ L-Arginine [cytosol] + Ornithine [periplasm]. Arginine/ornithine antiporter (periplasm), encoded by PP_1002 or PP_1003.
- ATP [cytosol] + H2O [cytosol] + Ornithine [periplasm] → ADP [cytosol] + H+ [cytosol] + Phosphate [cytosol] + Ornithine [cytosol]. Ornithine transport via ABC system (periplasm) (EC 3.6.3.21), encoded by (PP_4483 and PP_4484 and PP_4485 and PP_4486) or (PP_0280 and PP_0281 and PP_0282 and PP_0283).
- L-Arginine [periplasm] + H+ [periplasm] → L-Arginine [cytosol] + H+ [cytosol]. L lysine transport in via proton symport  periplasm, encoded by PP_3727.
- Arsenate [periplasm] + H+ [periplasm] → Arsenate [cytosol] + H+ [cytosol]. Arsenate reversible transport via symport (periplasm), encoded by PP_1373 or PP_4103.
- Benzoate [periplasm] + H+ [periplasm] ⇌ Benzoate [cytosol] + H+ [cytosol]. Benzoate transport in via proton symport (periplasm), encoded by PP_3165.
- Benzoate [periplasm] + 2 H+ [periplasm] → Benzoate [cytosol] + 2 H+ [cytosol]. Benzoate transport in via proton symport  2H, encoded by PP_1188.
- Catechol [periplasm] ⇌ Catechol [cytosol]. Catechol transport via diffusion   periplasm, no gene assigned.
- ATP [cytosol] + Cobinamide [periplasm] + H2O [cytosol] → ADP [cytosol] + Cobinamide [cytosol] + H+ [cytosol] + Phosphate [cytosol]. Cobinamide transport via ABC system (uptake, periplasm) (EC 3.6.3.33), encoded by (PP_0524 and PP_4687 and PP_4688) or (PP_0524 and PP_2417 and PP_2416).
- ATP [cytosol] + Cob(I)alamin [periplasm] + H2O [cytosol] → ADP [cytosol] + Cob(I)alamin [cytosol] + H+ [cytosol] + Phosphate [cytosol]. Cob(1)alamin transport via ABC system (periplasm) (EC 3.6.3.33), encoded by (PP_0524 and PP_4687 and PP_4688) or (PP_0524 and PP_2417 and PP_2416).
- Cadmium [cytosol] + H+ [periplasm] + Potassium [periplasm] → Cadmium [periplasm] + H+ [cytosol] + Potassium [cytosol]. Cadmium (Cd+2) transport out via proton antiport (periplasm), encoded by PP_0026.
- ATP [cytosol] + Cys Gly [periplasm] + H2O [cytosol] → ADP [cytosol] + Cys Gly [cytosol] + H+ [cytosol] + Phosphate [cytosol]. L-Cysteinylglycine (Cys-Gly) transport via ABC system (periplasm), encoded by (PP_0882 or PP_0884 or PP_0885) and PP_0881 and PP_0880 and PP_0879 and PP_0878.
- ATP [cytosol] + Choline [periplasm] + H2O [cytosol] → ADP [cytosol] + Choline [cytosol] + H+ [cytosol] + Phosphate [cytosol]. Choline transport via ABC system (periplasm), encoded by (PP_0868 and (PP_0869 or PP_0871) and PP_0870) or (PP_0294 and PP_0295 and PP_0296).
- Creatine cytosol [periplasm] + H+ [periplasm] ⇌ Creatine cytosol [cytosol] + H+ [cytosol]. Creatine transport via proton symport  reversible  periplasm, encoded by PP_3666.
- ATP [cytosol] + L-Carnitine [periplasm] + H2O [cytosol] → ADP [cytosol] + L-Carnitine [cytosol] + H+ [cytosol] + Phosphate [cytosol]. L-carnitine transport via ABC system (periplasm), encoded by (PP_0868 and (PP_0869 or PP_0871) and PP_0870) or (PP_0304 and PP_0294 and PP_0295).
- Chromite [periplasm] → Chromite [cytosol]. Chromite transport   periplasm to  cytoplasm, no gene assigned.
- Creatinine [periplasm] + H+ [periplasm] ⇌ Creatinine [cytosol] + H+ [cytosol]. Cretinine transport via proton symport  reversible  periplasm, no gene assigned.
- Cytosine [periplasm] + H+ [periplasm] → Cytosine [cytosol] + H+ [cytosol]. Cytosine transport in via proton symport (periplasm), encoded by PP_3187.
- Cu+ [periplasm] → Cu+ [cytosol]. Copper transport out via permease (no H+), no gene assigned.
- Hydrogen cyanide [periplasm] + H+ [periplasm] → Hydrogen cyanide [cytosol] + H+ [cytosol]. Cyanate transport via proton symport  periplasm, encoded by PP_3751 or PP_0970.
- ATP [cytosol] + D-Cysteine [periplasm] + H2O [cytosol] → ADP [cytosol] + D-Cysteine [cytosol] + H+ [cytosol] + Phosphate [cytosol]. D-cysteine uptake via ABC system (periplasm), no gene assigned.
- Ethanolamine [periplasm] + H+ [periplasm] → Ethanolamine [cytosol] + H+ [cytosol]. Ethanolamine transport in via proton symport, encoded by PP_0544.
- ATP [cytosol] + Ethanesulfonate [periplasm] + H2O [cytosol] → ADP [cytosol] + Ethanesulfonate [cytosol] + H+ [cytosol] + Phosphate [cytosol]. Ethanesulfonate transport via ABC system (periplasm), encoded by (PP_0233 and PP_0232 and PP_0231) or (PP_0237 and PP_0240 and PP_0239).
- Ethanol [periplasm] ⇌ Ethanol [cytosol]. Ethanol reversible transport via diffusion (periplasm), encoded by PP_s0001.
- ATP [cytosol] + CoA [cytosol] + H+ [periplasm] + Pentanoate [periplasm] → AMP [cytosol] + H+ [cytosol] + Diphosphate [cytosol] + Pentanoyl-CoA [cytosol]. Fatty-acid--CoA ligase (pentanoate / valerate transport via vectoral Co-A coupling), encoded by PP_2213 or PP_4549 or PP_4550.
- Formaldehyde [periplasm] ⇌ Formaldehyde [cytosol]. Formaldehyde transport via diffusion (periplasm), no gene assigned.
- ATP [cytosol] + Ferribactin Pputida KT2440 specific [cytosol] + H2O [cytosol] → ADP [cytosol] + Ferribactin Pputida KT2440 specific [periplasm] + H+ [cytosol] + Phosphate [cytosol]. Ferribactin  ABC system  cytoplasm to periplasm, encoded by PP_4216.
- Enterochelin [cytosol] + H+ [periplasm] → Enterochelin [periplasm] + H+ [cytosol]. Enterochelin transport (secretion), no gene assigned.
- Ferulate [periplasm] ⇌ Ferulate [cytosol]. Ferulate transport via diffusion   periplasm, no gene assigned.
- Formate [periplasm] + H+ [periplasm] → Formate [cytosol] + H+ [cytosol]. Formate transport via proton symport (uptake only, periplasm), encoded by PP_1156.
- D-Fructose [periplasm] + Phosphoenolpyruvate [cytosol] → D-Fructose 1-phosphate [cytosol] + Pyruvate [cytosol]. D-fructose transport via PEP:Pyr PTS (periplasm), encoded by PP_0795 and PP_0793.
- H+ [periplasm] + Pyruvate [periplasm] ⇌ H+ [cytosol] + Pyruvate [cytosol]. Pyruvate reversible transport via proton symport (periplasm), no gene assigned.
- Fumarate [periplasm] + 2 H+ [periplasm] → Fumarate [cytosol] + 2 H+ [cytosol]. Fumarate transport via proton symport (2 H) (periplasm), encoded by PP_1188.
- ATP [cytosol] + Sn-Glycero-3-phosphoethanolamine [periplasm] + H2O [cytosol] → ADP [cytosol] + Sn-Glycero-3-phosphoethanolamine [cytosol] + H+ [cytosol] + Phosphate [cytosol]. Sn-glycerol-3-phosphoethanolamine transport via ABC system (periplasm), no gene assigned.
- ATP [cytosol] + Glycerophosphoglycerol [periplasm] + H2O [cytosol] → ADP [cytosol] + Glycerophosphoglycerol [cytosol] + H+ [cytosol] + Phosphate [cytosol]. Sn-glycerol-3-phosphoglycerol transport via ABC system (periplasm), no gene assigned.
- D-Galactarate [periplasm] + H+ [periplasm] ⇌ D-Galactarate [cytosol] + H+ [cytosol]. D-galactarte transport via proton symport, reversible (periplasm), encoded by PP_3600 or PP_4758 or PP_1710.
- D-Galacturonate [periplasm] + H+ [periplasm] ⇌ D-Galacturonate [cytosol] + H+ [cytosol]. D-galacturonate transport via proton symport, reversible (periplasm), encoded by PP_1167 and PP_1169 and PP_1168.
- Gallic acid [periplasm] + H+ [periplasm] ⇌ Gallic acid [cytosol] + H+ [cytosol]. GAproton symport transport, encoded by PP_2519.
- ATP [cytosol] + Glycolaldehyde [periplasm] + H2O [cytosol] → ADP [cytosol] + Glycolaldehyde [cytosol] + H+ [cytosol] + Phosphate [cytosol]. Glycaldehyde transport via ABC system  periplasm, encoded by PP_2673 and PP_2676.
- D-Gluconate [periplasm] + H+ [periplasm] ⇌ D-Gluconate [cytosol] + H+ [cytosol]. D-gluconate transport via proton symport, reversible (periplasm), encoded by PP_3417 or PP_0652.
- D-Glucarate [periplasm] + H+ [periplasm] ⇌ D-Glucarate [cytosol] + H+ [cytosol]. D-glucarate transport via proton symport, reversible (periplasm), encoded by PP_3600 or PP_4758 or PP_1710.
- D-Glucuronate [periplasm] + H+ [periplasm] ⇌ D-Glucuronate [cytosol] + H+ [cytosol]. D-glucuronate transport via proton symport, reversible (periplasm), encoded by PP_1167 and PP_1169 and PP_1168.
- ATP [cytosol] + D-Glucose [periplasm] + H2O [cytosol] → ADP [cytosol] + D-Glucose [cytosol] + H+ [cytosol] + Phosphate [cytosol]. D-glucose transport via ABC system (periplasm) (EC 3.6.3.17), encoded by PP_1015 and PP_1016 and PP_1017 and PP_1018.
- Glutarate [periplasm] + H+ [periplasm] ⇌ Glutarate [cytosol] + H+ [cytosol]. Glutarate reversible transport via symport  periplasm, encoded by PP_1400.
- ATP [cytosol] + L-Glutamate [periplasm] + H2O [cytosol] → ADP [cytosol] + L-Glutamate [cytosol] + H+ [cytosol] + Phosphate [cytosol]. L-glutamate transport via ABC system (periplasm) (EC 3.6.3.21), encoded by (PP_1297 and PP_1299 and PP_1300 and PP_1298) or (PP_1071 and PP_1070 and PP_1068 and PP_1069).
- L-Glutamate [periplasm] + H+ [periplasm] → L-Glutamate [cytosol] + H+ [cytosol]. L-glutamate transport via proton symport, reversible (periplasm), encoded by PP_0137.
- L-Glutamate [periplasm] + Sodium [periplasm] → L-Glutamate [cytosol] + Sodium [cytosol]. Na+/glutamate symport (periplasm), encoded by PP_0996.
- D-Glyceraldehyde [periplasm] ⇌ D-Glyceraldehyde [cytosol]. Glyceraldehyde facilitated diffusion (periplasm), encoded by PP_1076.
- ATP [cytosol] + Glycine betaine [periplasm] + H2O [cytosol] → ADP [cytosol] + Glycine betaine [cytosol] + H+ [cytosol] + Phosphate [cytosol]. Glycine betaine transport via ABC system (periplasm), encoded by (PP_0868 and (PP_0869 or PP_0871) and PP_0870) or (PP_0294 and PP_0295 and PP_0296) or (PP_1741 and PP_0294 and PP_0295).
- Glycine betaine [periplasm] + H+ [periplasm] → Glycine betaine [cytosol] + H+ [cytosol]. Glycine betaine transport via proton symport (periplasm), encoded by PP_2914.
- Glycine betaine [periplasm] + Sodium [periplasm] → Glycine betaine [cytosol] + Sodium [cytosol]. Betaine transport  sodium symport, encoded by PP_0229 or PP_5061 or PP_3957 or PP_5374.
- H+ [periplasm] + (R)-Glycerate [periplasm] ⇌ H+ [cytosol] + (R)-Glycerate [cytosol]. D-glycerate transport via proton symport, reversible (periplasm), encoded by PP_3600.
- H+ [periplasm] + Glycolate [periplasm] ⇌ H+ [cytosol] + Glycolate [cytosol]. Glycolate transport via proton symport, reversible (periplasm), encoded by PP_4735.
- Glycolate [periplasm] + Sodium [periplasm] → Glycolate [cytosol] + Sodium [cytosol]. Glycolate transport via sodium symport (periplasm), encoded by PP_1743.
- Glycerol [cytosol] ⇌ Glycerol [periplasm]. Glycerol transport via channel (periplasm), encoded by PP_1076.
- Glycine [periplasm] + H+ [periplasm] → Glycine [cytosol] + H+ [cytosol]. Glycine transport in via proton symport (periplasm), encoded by PP_4840.
- Glycine [periplasm] + Sodium [periplasm] → Glycine [cytosol] + Sodium [cytosol]. Glycine transport in via sodium symport (periplasm), encoded by PP_0496.
- ATP [cytosol] + Reduced glutathione [cytosol] + H2O [cytosol] → ADP [cytosol] + H+ [cytosol] + Reduced glutathione [periplasm] + Phosphate [cytosol]. Glutathione export via ABC system (cytoplasm to periplasm), no gene assigned.
- H+ [periplasm] + Guanine [periplasm] → H+ [cytosol] + Guanine [cytosol]. Guanine transport in via proton symport (periplasm), encoded by PP_4290 or PP_4284.
- H2O [periplasm] ⇌ H2O [cytosol]. H2O transport via diffusion (periplasm), encoded by PP_4282 or PP_s0001.
- Hydrogen sulfide [cytosol] → Hydrogen sulfide [periplasm]. H2s transport (periplasm), no gene assigned.
- 3 Hydroxy 4 acetylthiobutanoic acid [periplasm] ⇌ 3 Hydroxy 4 acetylthiobutanoic acid [cytosol]. S 3 Hydroxyacetylthio acid transport diffusion C40   periplasm, no gene assigned.
- Mercury charged 2 [periplasm] → Mercury charged 2 [cytosol]. Mercury  Hg2  transport via diffusion  periplasm to cytoplasm, no gene assigned.
- H+ [periplasm] + Homogentisate [periplasm] → H+ [cytosol] + Homogentisate [cytosol]. Homogentisate transport in via proton symport  periplam, no gene assigned.
- ATP [cytosol] + H2O [cytosol] + L-Histidine [periplasm] → ADP [cytosol] + H+ [cytosol] + L-Histidine [cytosol] + Phosphate [cytosol]. L-histidine transport via ABC system (periplasm) (EC 3.6.3.21), encoded by PP_1297 and PP_1299 and PP_1300 and PP_1298.
- H+ [periplasm] + L-Histidine [periplasm] ⇌ H+ [cytosol] + L-Histidine [cytosol]. L-histidine reversible transport via proton symport (periplasm), encoded by PP_0927 or PP_4492.
- H+ [periplasm] + Hypoxanthine [periplasm] → H+ [cytosol] + Hypoxanthine [cytosol]. Hypoxanthine transport in via proton symport (periplasm), encoded by PP_4284.
- Isocitrate [periplasm] + Sodium [periplasm] → Isocitrate [cytosol] + Sodium [cytosol]. Citrate transport via sodium symport  periplasm, encoded by PP_1416 and PP_1417 and PP_1418.
- H+ [periplasm] + Isocitrate [periplasm] ⇌ H+ [cytosol] + Isocitrate [cytosol]. Isocitrate transport in via proton symport, encoded by PP_2057 or PP_0147 or PP_2703.
- ATP [cytosol] + H2O [cytosol] + L-Isoleucine [periplasm] → ADP [cytosol] + H+ [cytosol] + L-Isoleucine [cytosol] + Phosphate [cytosol]. L-isoleucine transport via ABC system (periplasm), encoded by (PP_1137 and PP_1138 and PP_1139 and PP_1140 and PP_1141) or (PP_4863 and PP_4864 and PP_4866 and PP_4867 and PP_4865) or (PP_1297 and PP_1299 and PP_1300 and PP_1298).
- H+ [periplasm] + L-Isoleucine [periplasm] ⇌ H+ [cytosol] + L-Isoleucine [cytosol]. L-isoleucine reversible transport via proton symport (periplasm), encoded by PP_4184.
- Indole [periplasm] → Indole [cytosol]. Indole transport diffusion   irreversible, no gene assigned.
- ATP [cytosol] + Isethionic acid [periplasm] + H2O [cytosol] → ADP [cytosol] + H+ [cytosol] + Isethionic acid [cytosol] + Phosphate [cytosol]. Isethionate transport via ABC system (periplasm), encoded by (PP_0237 and PP_0240 and PP_0239) or (PP_0233 and PP_0232 and PP_0231).
- H+ [periplasm] + Lactose [cytosol] → H+ [cytosol] + Lactose [periplasm]. Lactose transport via proton aniport (periplasm), encoded by PP_2428.
- ATP [cytosol] + L-Leucine [periplasm] + H2O [cytosol] → ADP [cytosol] + H+ [cytosol] + L-Leucine [cytosol] + Phosphate [cytosol]. L-leucine transport via ABC system (periplasm), encoded by (PP_1137 and PP_1138 and PP_1139 and PP_1140 and PP_1141) or (PP_1297 and PP_1299 and PP_1300 and PP_1298) or (PP_4863 and PP_4864 and PP_4866 and PP_4867 and PP_4865).
- H+ [periplasm] + L-Leucine [periplasm] ⇌ H+ [cytosol] + L-Leucine [cytosol]. L-leucine reversible transport via proton symport (periplasm), encoded by PP_4184.
- ATP [cytosol] + H2O [cytosol] + L-Lysine [periplasm] → ADP [cytosol] + H+ [cytosol] + L-Lysine [cytosol] + Phosphate [cytosol]. L-lysine transport via ABC system (periplasm) (EC 3.6.3.21), encoded by (PP_4483 and PP_4484 and PP_4485 and PP_4486) or (PP_0280 and PP_0281 and PP_0282 and PP_0283) or (PP_3593 and PP_3594 and PP_3595 and PP_3597).
- H+ [periplasm] + L-Lactate [periplasm] ⇌ H+ [cytosol] + L-Lactate [cytosol]. L-lactate reversible transport via proton symport (periplasm), encoded by PP_4735.
- 2 H+ [periplasm] + D-Malate [periplasm] → 2 H+ [cytosol] + D-Malate [cytosol]. D-Malate transport via proton symport (2 H) (periplasm), no gene assigned.
- 2 H+ [periplasm] + L-Malate [periplasm] → 2 H+ [cytosol] + L-Malate [cytosol]. Malate transport via proton symport (2 H) (periplasm), encoded by PP_1188 or PP_2056 or PP_2255.
- 5-Methylcytosine [periplasm] + H+ [periplasm] → 5-Methylcytosine [cytosol] + H+ [cytosol]. Cytosine transport in via proton symport  periplasm, encoded by PP_3187.
- H+ [periplasm] + Melibiose [cytosol] → H+ [cytosol] + Melibiose [periplasm]. Melibiose transport in via antiport (periplasm), encoded by PP_2428.
- Methanol [periplasm] ⇌ Methanol [cytosol]. Methanol reversible transport via diffusion (periplasm), encoded by PP_s0001.
- D-Methionine [periplasm] + ATP [cytosol] + H2O [cytosol] → D-Methionine [cytosol] + ADP [cytosol] + H+ [cytosol] + Phosphate [cytosol]. D-methionine transport via ABC system (periplasm), encoded by (PP_0113 and PP_0114 and PP_0112) or (PP_0219 and PP_0220 and PP_0221).
- ATP [cytosol] + H2O [cytosol] + L-Methionine [periplasm] → ADP [cytosol] + H+ [cytosol] + L-Methionine [cytosol] + Phosphate [cytosol]. L-methionine transport via ABC system (periplasm), encoded by (PP_1297 and PP_1299 and PP_1300 and PP_1298) or (PP_0113 and PP_0114 and PP_0112) or (PP_0219 and PP_0220 and PP_0221).
- H+ [periplasm] + S-Methyl-L-methionine [periplasm] → H+ [cytosol] + S-Methyl-L-methionine [cytosol]. S-methylmethionine permease (periplasm), encoded by PP_0660.
- ATP [cytosol] + H2O [cytosol] + Methanesulfonate [periplasm] → ADP [cytosol] + H+ [cytosol] + Methanesulfonate [cytosol] + Phosphate [cytosol]. Methanesulfonate transport via ABC system (periplasm), encoded by (PP_0233 and PP_0232 and PP_0231) or (PP_0237 and PP_0240 and PP_0239).
- M-Xylene [periplasm] ⇌ M-Xylene [cytosol]. Passive diffusion, no gene assigned.
- H+ [periplasm] + Nicotinate [periplasm] ⇌ H+ [cytosol] + Nicotinate [cytosol]. Nicotinic acid transport via proton symport  periplasm, encoded by PP_3940.
- H+ [periplasm] + Sodium [cytosol] ⇌ H+ [cytosol] + Sodium [periplasm]. Sodium transport out via proton antiport (cytoplasm to periplasm), encoded by PP_1587 or PP_4974.
- H+ [periplasm] + Sodium [cytosol] → H+ [cytosol] + Sodium [periplasm]. Sodium transport out via proton antiport (cytoplasm to periplasm), encoded by PP_2230 and PP_2229 and PP_2228 and PP_2227 and PP_2226 and PP_2225.
- H+ [periplasm] + Ammonium [cytosol] → H+ [cytosol] + Ammonium [periplasm]. Ammonia transport out via proton antiport, encoded by PP_5066.
- H+ [periplasm] + Potassium [periplasm] + Nickel [cytosol] → H+ [cytosol] + Potassium [cytosol] + Nickel [periplasm]. Nickel transport out via antiport (periplasm), encoded by PP_0026.
- H+ [periplasm] + Nitrate [periplasm] → H+ [cytosol] + Nitrate [cytosol]. Nitrate transport in via proton symport (periplasm), encoded by PP_2092.
- ATP [cytosol] + H2O [cytosol] + Nitrate [periplasm] → ADP [cytosol] + H+ [cytosol] + Nitrate [cytosol] + Phosphate [cytosol]. Nitrate transport via ABC system (periplasm) (EC 3.6.3.26), encoded by (PP_0207 and PP_0209 and PP_0208) or (PP_3636 and PP_3637 and PP_3635).
- 2 H+ [periplasm] + Oxaloacetate [periplasm] → 2 H+ [cytosol] + Oxaloacetate [cytosol]. Oxaloacetate transport via proton symport 2 H  periplasm, encoded by PP_1188.
- 2 H+ [periplasm] + Orotate [periplasm] → 2 H+ [cytosol] + Orotate [cytosol]. Orotate transport via proton symport (2 H) (periplasm), encoded by PP_2056 or PP_2255.
- H+ [cytosol] + Oxalate [periplasm] ⇌ H+ [periplasm] + Oxalate [cytosol]. OxalateH antiporter  periplasm, no gene assigned.
- O methyltoluene [periplasm] → O methyltoluene [cytosol]. Methyltoluene passive diffusion, no gene assigned.
- ATP [cytosol] + H2O [cytosol] + 1,2-didodecanoyl-sn-glycerol 3-phosphate [cytosol] → ADP [cytosol] + H+ [cytosol] + Phosphate [cytosol] + 1,2-didodecanoyl-sn-glycerol 3-phosphate [periplasm]. Phosphatidate transport via ABC system (n-C12:0, periplasm), encoded by PP_4935.
- ATP [cytosol] + H2O [cytosol] + 1,2-dihexadecanoyl-sn-glycerol 3-phosphate [cytosol] → ADP [cytosol] + H+ [cytosol] + Phosphate [cytosol] + 1,2-dihexadecanoyl-sn-glycerol 3-phosphate [periplasm]. Phosphatidate transport via ABC system (n-C16:0, periplasm), encoded by PP_4935.
- ATP [cytosol] + H2O [cytosol] + 1,2-dihexadec-9-enoyl-sn-glycerol 3-phosphate [cytosol] → ADP [cytosol] + H+ [cytosol] + Phosphate [cytosol] + 1,2-dihexadec-9-enoyl-sn-glycerol 3-phosphate [periplasm]. Phosphatidate transport via ABC system (n-C16:1, periplasm), encoded by PP_4935.
- ATP [cytosol] + H2O [cytosol] + 1,2-dioctadecanoyl-sn-glycerol 3-phosphate [cytosol] → ADP [cytosol] + H+ [cytosol] + Phosphate [cytosol] + 1,2-dioctadecanoyl-sn-glycerol 3-phosphate [periplasm]. Phosphatidate transport via ABC system (n-C18:0, periplasm), encoded by PP_4935.
- ATP [cytosol] + H2O [cytosol] + 1,2-dioctadec-11-enoyl-sn-glycerol 3-phosphate [cytosol] → ADP [cytosol] + H+ [cytosol] + 1,2-dioctadec-11-enoyl-sn-glycerol 3-phosphate [periplasm] + Phosphate [cytosol]. Phosphatidate transport via ABC system (n-C18:1, periplasm), encoded by PP_4935.
- Sodium [periplasm] + Phenylacetic acid [periplasm] ⇌ Sodium [cytosol] + Phenylacetic acid [cytosol]. Phenylacetic acid transport via sodium symport MSF, encoded by PP_3272.
- Sodium [periplasm] + Propionate (n-C3:0) [periplasm] → Sodium [cytosol] + Propionate (n-C3:0) [cytosol]. Na+/Propionate symporter (periplasm), no gene assigned.
- Pb2 [periplasm] → Pb2 [cytosol]. Lead transport diffusion, no gene assigned.
- ATP [cytosol] + H2O [cytosol] + Phosphatidylethanolamine (didodecanoyl, n-C12:0) [cytosol] → ADP [cytosol] + H+ [cytosol] + Phosphatidylethanolamine (didodecanoyl, n-C12:0) [periplasm] + Phosphate [cytosol]. Phosphatidylethanolamine transport via ABC system (n-C12:0, periplasm), encoded by PP_4935.
- ATP [cytosol] + H2O [cytosol] + Phosphatidylethanolamine (ditetradecanoyl, n-C14:0) [cytosol] → ADP [cytosol] + H+ [cytosol] + Phosphatidylethanolamine (ditetradecanoyl, n-C14:0) [periplasm] + Phosphate [cytosol]. Phosphatidylethanolamine transport via ABC system (n-C14:0, periplasm), encoded by PP_4935.
- ATP [cytosol] + H2O [cytosol] + Phosphatidylethanolamine (ditetradec-7-enoyl, n-C14:1) [cytosol] → ADP [cytosol] + H+ [cytosol] + Phosphate [cytosol] + Phosphatidylethanolamine (ditetradec-7-enoyl, n-C14:1) [periplasm]. Phosphatidylethanolamine transport via ABC system (n-C14:1, periplasm), encoded by PP_4935.
- ATP [cytosol] + H2O [cytosol] + Phosphatidylethanolamine (dihexadecanoyl, n-C16:0) [cytosol] → ADP [cytosol] + H+ [cytosol] + Phosphate [cytosol] + Phosphatidylethanolamine (dihexadecanoyl, n-C16:0) [periplasm]. Phosphatidylethanolamine transport via ABC system (n-C16:0, periplasm), encoded by PP_4935.
- ATP [cytosol] + H2O [cytosol] + Phosphatidylethanolamine (dihexadec-9enoyl, n-C16:1) [cytosol] → ADP [cytosol] + H+ [cytosol] + Phosphate [cytosol] + Phosphatidylethanolamine (dihexadec-9enoyl, n-C16:1) [periplasm]. Phosphatidylethanolamine transport via ABC system (n-C16:1, periplasm), encoded by PP_4935.
- ATP [cytosol] + H2O [cytosol] + Phosphatidylethanolamine (dioctadecanoyl, n-C18:0) [cytosol] → ADP [cytosol] + H+ [cytosol] + Phosphate [cytosol] + Phosphatidylethanolamine (dioctadecanoyl, n-C18:0) [periplasm]. Phosphatidylethanolamine transport via ABC system (n-C18:0, periplasm), encoded by PP_4935.
- ATP [cytosol] + H2O [cytosol] + Phosphatidylethanolamine (dioctadec-11-enoyl, n-C18:1) [cytosol] → ADP [cytosol] + H+ [cytosol] + Phosphate [cytosol] + Phosphatidylethanolamine (dioctadec-11-enoyl, n-C18:1) [periplasm]. Phosphatidylethanolamine transport via ABC system (n-C18:1, periplasm), encoded by PP_4935.
- ATP [cytosol] + H2O [cytosol] + Phosphatidylglycerol (didodecanoyl, n-C12:0) [cytosol] → ADP [cytosol] + H+ [cytosol] + Phosphate [cytosol] + Phosphatidylglycerol (didodecanoyl, n-C12:0) [periplasm]. Phosphatidylglycerol transport via ABC system (n-C12:0, periplasm), encoded by PP_4935.
- ATP [cytosol] + H2O [cytosol] + Phosphatidylglycerol (ditetradecanoyl, n-C14:0) [cytosol] → ADP [cytosol] + H+ [cytosol] + Phosphate [cytosol] + Phosphatidylglycerol (ditetradecanoyl, n-C14:0) [periplasm]. Phosphatidylglycerol transport via ABC system (n-C14:0, periplasm), encoded by PP_4935.
- ATP [cytosol] + H2O [cytosol] + Phosphatidylglycerol (ditetradec-7-enoyl, n-C14:1) [cytosol] → ADP [cytosol] + H+ [cytosol] + Phosphate [cytosol] + Phosphatidylglycerol (ditetradec-7-enoyl, n-C14:1) [periplasm]. Phosphatidylglycerol transport via ABC system (n-C14:1, periplasm), encoded by PP_4935.
- ATP [cytosol] + H2O [cytosol] + Phosphatidylglycerol (dihexadecanoyl, n-C16:0) [cytosol] → ADP [cytosol] + H+ [cytosol] + Phosphate [cytosol] + Phosphatidylglycerol (dihexadecanoyl, n-C16:0) [periplasm]. Phosphatidylglycerol transport via ABC system (n-C16:0, periplasm), encoded by PP_4935.
- ATP [cytosol] + H2O [cytosol] + Phosphatidylglycerol (dihexadec-9-enoyl, n-C16:1) [cytosol] → ADP [cytosol] + H+ [cytosol] + Phosphate [cytosol] + Phosphatidylglycerol (dihexadec-9-enoyl, n-C16:1) [periplasm]. Phosphatidylglycerol transport via ABC system (n-C16:1, periplasm), encoded by PP_4935.